Glycolysis / Gluconeogenesis in an organism or community that the file does not name
Subsystem of iEC042_1314 (pascalaldo/bigg_models_data), a genome-scale metabolic model of an organism or community that the file does not name. It holds 22 reactions and 32 genes.
The model file names no subsystems; reactions are grouped by the subsystem or pathway that their identifiers have in BiGG, VMH, KEGG or MetaCyc, so a group may be only a fragment of its pathway.

- D-Glycerate 2-phosphate <=> H2O + Phosphoenolpyruvate in the cytosol. enolase (EC 4.2.1.11), encoded by EC042_2978.
- ADP + H+ + Phosphoenolpyruvate => ATP + Pyruvate in the cytosol. pyruvate kinase (EC 2.7.1.40), encoded by EC042_2021 or EC042_1843.
- CoA + NAD+ + Pyruvate => Acetyl-CoA + CO2 + NADH in the cytosol. pyruvate dehydrogenase (EC 1.2.1, 1.2.1.51, 1.2.4.1), encoded by EC042_0113 and EC042_0114 and EC042_0115.
- ATP + H2O + Pyruvate => AMP + 2 H+ + Phosphoenolpyruvate + Phosphate in the cytosol. phosphoenolpyruvate synthase (EC 2.7.9.2), encoded by EC042_1869.
- D-Glucose 1-phosphate + H2O => D-Glucose + Phosphate in the periplasm. Glucose-1-phosphatase (EC 3.1.3.10), encoded by EC042_1078.
- D-Glycerate 2-phosphate <=> 3-Phospho-D-glycerate in the cytosol. phosphoglycerate mutase (EC 5.4.2.1, 5.4.2.11, 5.4.2.12), encoded by EC042_3922 or EC042_4892 or EC042_0775.
- 3-Phospho-D-glycerate + ATP <=> 3-Phospho-D-glyceroyl phosphate + ADP in the cytosol. phosphoglycerate kinase (EC 2.7.2.3), encoded by EC042_3135.
- Glyceraldehyde 3-phosphate + NAD+ + Phosphate <=> 3-Phospho-D-glyceroyl phosphate + H+ + NADH in the cytosol. glyceraldehyde-3-phosphate dehydrogenase (EC 1.2.1.12, 1.2.1.59), encoded by EC042_1945.
- D-Fructose 6-phosphate <=> Dihydroxyacetone + Glyceraldehyde 3-phosphate in the cytosol. fructose 6-phosphate aldolase (EC 4.1.2), encoded by EC042_0914 or EC042_4322.
- D-Fructose 1,6-bisphosphate <=> Dihydroxyacetone phosphate + Glyceraldehyde 3-phosphate in the cytosol. fructose-bisphosphate aldolase (EC 4.1.2.13), encoded by EC042_2329 or EC042_1939 or EC042_3134.
- Dihydroxyacetone phosphate <=> Glyceraldehyde 3-phosphate in the cytosol. triose-phosphate isomerase (EC 5.3.1.1), encoded by EC042_4293.
- D-Fructose 1,6-bisphosphate + H2O => D-Fructose 6-phosphate + Phosphate in the cytosol. fructose-bisphosphatase (EC 3.1.3.11), encoded by EC042_4299 or EC042_4710 or EC042_3139.
- ATP + D-Fructose 6-phosphate => ADP + D-Fructose 1,6-bisphosphate + H+ in the cytosol. phosphofructokinase (EC 2.7.1.11), encoded by EC042_4290 or EC042_1888.
- D-Glucose 6-phosphate <=> D-Fructose 6-phosphate in the cytosol. glucose-6-phosphate isomerase (EC 5.3.1.9), encoded by EC042_4395.
- D-Glucose 6-phosphate + H2O => D-Glucose + Phosphate in the cytosol. glucose-6-phosphate phosphatase (EC 3.1.3.58, 3.1.3.9), encoded by EC042_0911.
- ATP + D-Glucose => ADP + D-Glucose 6-phosphate + H+ in the cytosol. hexokinase (D-glucose:ATP) (EC 2.7.1.1, 2.7.1.2), encoded by EC042_2607.
- Glycogen => branching glycogen in the cytosol. 1,4-alpha-glucan branching enzyme (glycogen -> bglycogen) (EC 2.4.1.18), encoded by EC042_3699.
- branching glycogen + Phosphate => D-Glucose 1-phosphate in the cytosol. glycogen phosphorylase (EC 2.4.1.1), encoded by EC042_3678.
- ATP + D-Glucose 1-phosphate + H+ => ADPglucose + Diphosphate in the cytosol. glucose-1-phosphate adenylyltransferase (EC 2.7.7.27), encoded by EC042_3697.
- ADPglucose => ADP + Glycogen + H+ in the cytosol. glycogen synthase (ADPGlc) (EC 2.4.1.21), encoded by EC042_3696.
- Glycogen + Phosphate => D-Glucose 1-phosphate in the cytosol. glycogen phosphorylase, encoded by EC042_3678.
- branching glycogen => Glycogen in the cytosol. glycogen debranching enzyme (bglycogen -> glycogen) (EC 2.4.1.18), encoded by EC042_3698.